Cardiolipin Biosynthesis CL(i-13:0/i-19:0/18:2(9Z,11Z)/a-15:0)[rac] (SMP0472971)

Organism: Homo sapiens
Category: Metabolite Pathway / Metabolic

Summary:
Cardiolipin (CL) is an important component of the inner mitochondrial membrane where it constitutes about 20% of the total lipid composition. It is essential for the optimal function of numerous enzymes that are involved in mitochondrial energy metabolism (Wikipedia). Cardiolipin biosynthesis occurs mainly in the mitochondria, but there also exists an alternative synthesis route for CDP-diacylglycerol that takes place in the endoplasmic reticulum. This second route may supplement this pathway. All membrane-localized enzymes are coloured dark green in the image. First, dihydroxyacetone phosphate (or glycerone phosphate) from glycolysis is used by the cytosolic enzyme glycerol-3-phosphate dehydrogenase [NAD(+)] to synthesize sn-glycerol 3-phosphate. Second, the mitochondrial outer membrane enzyme glycerol-3-phosphate acyltransferase esterifies an acyl-group to the sn-1 position of sn-glycerol 3-phosphate to form 1-acyl-sn-glycerol 3-phosphate (lysophosphatidic acid or LPA). Third, the enzyme 1-acyl-sn-glycerol-3-phosphate acyltransferase converts LPA into phosphatidic acid (PA or 1,2-diacyl-sn-glycerol 3-phosphate) by esterifying an acyl-group to the sn-2 position of the glycerol backbone. PA is then transferred to the inner mitochondrial membrane to continue cardiolipin synthesis. Fourth, magnesium-dependent phosphatidate cytidylyltransferase catalyzes the conversion of PA into CDP-diacylglycerol. Fifth, CDP-diacylglycerol--glycerol-3-phosphate 3-phosphatidyltransferase synthesizes phosphatidylglycerophosphate (PGP). Sixth, phosphatidylglycerophosphatase and protein-tyrosine phosphatase dephosphorylates PGP to form phosphatidylglycerol (PG). Last, cardiolipin synthase catalyzes the synthesis of cardiolipin by transferring a phosphatidyl group from a second CDP-diacylglycerol to PG. It requires a divalent metal cation cofactor.

References:
PMID 16678169, PMID 21173190, PMID 22409430, PMID 16460752, PMID 24549054, PMID 7772607, PMID 14702039, PMID 17974005